Degradation of flavonoids - Klebsiella pneumoniae subsp. pneumoniae MGH 78578 (serotype K52)
KEGG pathway kpn00946
Organism: Klebsiella pneumoniae subsp. pneumoniae MGH 78578 (serotype K52) (Prokaryotes > Bacteria > Enterobacteria > Klebsiella)
Projected from a reference pathway through KEGG orthologs, so not all of it need apply to this organism.
Class: Metabolism > Biosynthesis of other secondary metabolites

Flavonoids are polyphenolic compounds with the C6-C3-C6 skeleton structure. Natural flavonoids, including their O-glycoside and C-glycoside forms, are synthesized as plant secondary metabolites and thus ubiquitously found in foods of plant origin. Because of the potential health benefits of dietary flavonoids, there has been much interest in characterizing the involvement of gut microbiome and identifying key metabolites and their interactions. For example, equol metabolized from soy products is known to have estrogenic activity.

Reactions
Daidzin => Daidzein. Daidzin + H2O <=> Daidzein + beta-D-Glucose (R13051, EC 3.2.1.21). Catalysed by beta-glucosidase: bglX (KPN_02568).
Genistin => Genistein. Genistin + H2O <=> Genistein + beta-D-Glucose (R13052, EC 3.2.1.21). Catalysed by beta-glucosidase: bglX.
Isoquercitrin => Quercetin. Isoquercitrin + H2O <=> Quercetin + beta-D-Glucose (R13065, EC 3.2.1.21). Catalysed by beta-glucosidase: bglX.
Naringenin 7-O-beta-D-glucoside => Naringenin. Naringenin 7-O-beta-D-glucoside + H2O <=> Naringenin + beta-D-Glucose (R13081, EC 3.2.1.21). Catalysed by beta-glucosidase: bglX.
